Histidine metabolism in Lactiplantibacillus plantarum
Subsystem of Lactobacillus plantarum strain TMW 1.277 (Tjmoutinho/Lactobacillus), a genome-scale metabolic model of Lactiplantibacillus plantarum. It holds 15 reactions and 15 genes.
The model file names no subsystems; reactions are grouped by the subsystem or pathway that their identifiers have in BiGG, VMH, KEGG or MetaCyc, so a group may be only a fragment of its pathway.

1. 5-Amino-2-oxopentanoate:2-oxoglutarate aminotransferase, EC 2.6.1.9
   2-Oxoglutarate + L-histidinol-phosphate <=> L-Glutamate + imidazole acetol-phosphate  (cytosol)
   Genes: 1590_._470_._peg_._2152

2. N-Formimino-L-glutamate formiminohydrolase, EC 3.5.3.8
   L-Glutamate + Formamide => H2O + N-Formimino-L-glutamate  (cytosol)
   Genes: 1590_._470_._peg_._2280

3. 5-Formiminotetrahydrofolate:L-glutamate N-formiminotransferase, EC 2.1.2.5
   L-Glutamate + 5-Formiminotetrahydrofolate <=> Tetrahydrofolate + N-Formimino-L-glutamate  (cytosol)
   Genes: 1590_._470_._peg_._1345

4. 1-(5-phospho-D-ribosyl)-ATP:diphosphate phospho-alpha-D-ribosyl-transferase, EC 2.4.2.17
   ATP + PRPP => PPi + H+ + Phosphoribosyl-ATP  (cytosol)
   Genes: 1590_._470_._peg_._2162

5. Phosphoribosyl-ATP pyrophosphohydrolase, EC 3.6.1.31
   H2O + Phosphoribosyl-ATP => PPi + 2 H+ + Phosphoribosyl-AMP  (cytosol)
   Genes: 1590_._470_._peg_._2154 and 1590_._470_._peg_._2155

6. 1-(5-phospho-D-ribosyl)-AMP 1,6-hydrolase, EC 3.5.4.19
   H2O + Phosphoribosyl-AMP <=> phosphoribosylformiminoaicar-phosphate  (cytosol)
   Genes: 1590_._470_._peg_._2154 and 1590_._470_._peg_._2155

7. N-(5'-Phospho-D-ribosylformimino)-5-amino-1- (5''-phospho-D-ribosyl)-4-imidazolecarboxamide ketol-isomerase, EC 5.3.1.16
   H+ + phosphoribosylformiminoaicar-phosphate <=> phosphoribulosylformimino-AICAR-phosphate  (cytosol)
   Genes: 1590_._470_._peg_._2157

8. Imidazole-glycerol-3-phosphate synthase, EC 2.4.2.-, 4.1.3.-, 4.3.2.10
   L-Glutamine + phosphoribulosylformimino-AICAR-phosphate => L-Glutamate + 2 H+ + D-erythro-imidazol-glycerol-phosphate + AICAR  (cytosol)
   Genes: 1590_._470_._peg_._2156

9. D-erythro-1-(Imidazol-4-yl)glycerol 3-phosphate hydro-lyase, EC 4.2.1.19
   D-erythro-imidazol-glycerol-phosphate => H2O + imidazole acetol-phosphate  (cytosol)
   Genes: 1590_._470_._peg_._2159 or 1590_._470_._peg_._217

10. L-Histidinol-phosphate phosphohydrolase, EC 3.1.3.15
   H2O + L-histidinol-phosphate => Phosphate + L-Histidinol  (cytosol)
   Genes: 1590_._470_._peg_._2163

11. L-Histidinol:NAD+ oxidoreductase, EC 1.1.1.23
   NAD + L-Histidinol <=> NADH + H+ + L-Histidinal  (cytosol)
   Genes: 1590_._470_._peg_._2160 or 1590_._470_._peg_._2160

12. L-Histidinal:NAD+ oxidoreductase, EC 1.1.1.23
   H2O + NAD + L-Histidinal => NADH + 2 H+ + L-Histidine  (cytosol)
   Genes: 1590_._470_._peg_._2160 or 1590_._470_._peg_._2160

13. beta-Alanyl-N(pai)-methyl-L-histidine hydrolase, EC 3.4.13.20, 3.4.13.5
   H2O + Anserine <=> beta-Alanine + 1-Methylhistidine  (cytosol)
   Genes: 1590_._470_._peg_._1880

14. N-Formyl-L-aspartate amidohydrolase, EC 3.5.1.15, 3.5.1.8
   H2O + N-Formyl-L-aspartate <=> L-Aspartate + Formate  (cytosol)
   Genes: 1590_._470_._peg_._2198

15. Imidazole acetaldehyde:NAD+ oxidoreductase, EC 1.2.1.3
   H2O + NAD + Imidazole acetaldehyde => NADH + 2 H+ + 4-Imidazoleacetate  (cytosol)
   Genes: 1590_._470_._peg_._41